Lysine degradation in Veillonella parvula (metagenomic species pangenome msp_0313)
Subsystem of Gut microbiome atlas model msp_0313, a genome-scale metabolic model of Veillonella parvula (metagenomic species pangenome msp_0313). It holds 4 reactions.
The model file names no subsystems; reactions are grouped by the subsystem or pathway that their identifiers have in BiGG, VMH, KEGG or MetaCyc, so a group may be only a fragment of its pathway.

- L-Lysine + H+ -> CO2 + Cadaverine in the cytosol. L-Lysine carboxy-lyase (EC 4.1.1.18), no gene assigned.
- H2O + NAD + 4-Trimethylammoniobutanal -> NADH + 2 H+ + gamma-butyrobetaine in the cytosol. 4-Trimethylammoniobutanal:NAD+ 1-oxidoreductase (EC 1.2.1.3, 1.2.1.47), no gene assigned.
- Glycine + 4-Trimethylammoniobutanal <-> 3-Hydroxy-N6,N6,N6-trimethyl-L-lysine in the cytosol. 5,10-Methylenetetrahydrofolate:glycine hydroxymethyltransferase (EC 2.1.2.1, 4.1.2.-), no gene assigned.
- D-Lysine + 2-Oxo acid <-> H+ + 2-Oxo-6-aminocaproate + D-Amino acid in the cytosol. D-Lysine:2-oxocarboxylate aminotransferase (EC 2.6.1.21), no gene assigned.